A KEGG organism pathway
Organism: Jeotgalibaca sp. MA1X17-3 (Prokaryotes > Bacteria > Bacilli > Jeotgalibaca) (part 3 of 3)
Derived from the reference map by orthology, which does not show that the pathway is active here.

Further reactions
  UMP <=> Uridine. dTTP + Uridine <=> dTDP + UMP (R02097). Catalysed by uridine kinase: udk.
  UMP <=> Uridine. dCTP + Uridine <=> dCDP + UMP (R02327). Catalysed by uridine kinase: udk.
  UMP <=> Uridine. dUTP + Uridine <=> dUDP + UMP (R02332). Catalysed by uridine kinase: udk.
  Thiamin diphosphate <=> Thiamin monophosphate. Thiamin diphosphate + H2O <=> Thiamin monophosphate + Orthophosphate (R00615, EC 3.6.1.-). Catalysed by ribosome biogenesis GTPase / thiamine phosphate phosphatase: rsgA.
  Thiamin diphosphate <=> Thiamin triphosphate. Thiamin diphosphate + ADP <=> Thiamin triphosphate + AMP (R11319, EC 2.7.4.3). Catalysed by adenylate kinase: LZ578_03685, LZ578_12210.
  D-Tagaturonate <=> D-Fructuronate (R11624, EC 5.1.2.7). Catalysed by tagaturonate epimerase: LZ578_00145.
  Menaquinone <=> Menaquinol. Menaquinone + H+ + NADH <=> Menaquinol + NAD+ (R02964, EC 1.6.5.2). Catalysed by NAD(P)H dehydrogenase (quinone): wrbA (LZ578_11505).
  meso-2,6-Diaminoheptanedioate <=> UDP-N-acetylmuramoyl-L-alanyl-gamma-D-glutamyl-meso-2,6-diaminopimelate. ATP + UDP-N-acetylmuramoyl-L-alanyl-D-glutamate + meso-2,6-Diaminoheptanedioate <=> ADP + Orthophosphate + UDP-N-acetylmuramoyl-L-alanyl-gamma-D-glutamyl-meso-2,6-diaminopimelate (R02788, EC 6.3.2.13). Catalysed by UDP-N-acetylmuramoyl-L-alanyl-D-glutamate--2,6-diaminopimelate ligase: LZ578_11205.
  UDP-N-acetylmuramoyl-L-alanyl-gamma-D-glutamyl-meso-2,6-diaminopimelate <=> UDP-N-acetylmuramoyl-L-alanyl-D-glutamyl-6-carboxy-L-lysyl-D-alanyl-D-alanine. ATP + UDP-N-acetylmuramoyl-L-alanyl-gamma-D-glutamyl-meso-2,6-diaminopimelate + D-Alanyl-D-alanine <=> ADP + Orthophosphate + UDP-N-acetylmuramoyl-L-alanyl-D-glutamyl-6-carboxy-L-lysyl-D-alanyl-D-alanine (R04617, EC 6.3.2.10). Catalysed by UDP-N-acetylmuramoyl-tripeptide--D-alanyl-D-alanine ligase: LZ578_01950.
  UDP-N-acetylmuramoyl-L-alanyl-D-glutamyl-6-carboxy-L-lysyl-D-alanyl-D-alanine <=> Undecaprenyl-diphospho-N-acetylmuramoyl-L-alanyl-D-glutamyl-meso-2,6-diaminopimeloyl-D-alanyl-D-alanine. UDP-N-acetylmuramoyl-L-alanyl-D-glutamyl-6-carboxy-L-lysyl-D-alanyl-D-alanine + di-trans,poly-cis-Undecaprenyl phosphate <=> UMP + Undecaprenyl-diphospho-N-acetylmuramoyl-L-alanyl-D-glutamyl-meso-2,6-diaminopimeloyl-D-alanyl-D-alanine (R05630, EC 2.7.8.13). Catalysed by phospho-N-acetylmuramoyl-pentapeptide-transferase: mraY (LZ578_08970).
  Undecaprenyl-diphospho-N-acetylmuramoyl-L-alanyl-D-glutamyl-meso-2,6-diaminopimeloyl-D-alanyl-D-alanine <=> Undecaprenyl-diphospho-N-acetylmuramoyl-(N-acetylglucosamine)-L-alanyl-D-glutamyl-meso-2,6-diaminopimeloyl-D-alanyl-D-alanine. Undecaprenyl-diphospho-N-acetylmuramoyl-L-alanyl-D-glutamyl-meso-2,6-diaminopimeloyl-D-alanyl-D-alanine + UDP-N-acetyl-alpha-D-glucosamine <=> Undecaprenyl-diphospho-N-acetylmuramoyl-(N-acetylglucosamine)-L-alanyl-D-glutamyl-meso-2,6-diaminopimeloyl-D-alanyl-D-alanine + UDP (R05032, EC 2.4.1.227). Catalysed by UDP-N-acetylglucosamine--N-acetylmuramyl-(pentapeptide) pyrophosphoryl-undecaprenol N-acetylglucosamine transferase: murG (LZ578_08960).
  Sucrose <=> D-Glucose + D-Fructose. Sucrose + H2O <=> D-Fructose + D-Glucose (R00801, EC 3.2.1.20, 3.2.1.26). Catalysed by alpha-glucosidase: LZ578_09550; beta-fructofuranosidase: LZ578_02930, LZ578_10705.
  alpha,alpha'-Trehalose 6-phosphate <=> D-Glucose. H2O + alpha,alpha'-Trehalose 6-phosphate <=> D-Glucose + D-Glucose 6-phosphate (R00837, EC 3.2.1.93). Catalysed by trehalose-6-phosphate hydrolase: treC (LZ578_01195).
  Nicotinate D-ribonucleotide <=> Nicotinate. Nicotinate D-ribonucleotide + Diphosphate + ADP + Orthophosphate <=> Nicotinate + 5-Phospho-alpha-D-ribose 1-diphosphate + ATP + H2O + H+ (R01724, EC 6.3.4.21). Catalysed by nicotinate phosphoribosyltransferase: LZ578_11240.
  Nicotinate D-ribonucleoside <=> Nicotinate. Nicotinate D-ribonucleoside + Orthophosphate <=> Nicotinate + alpha-D-Ribose 1-phosphate + H+ (R02295, EC 2.4.2.1). Catalysed by purine-nucleoside phosphorylase: LZ578_07455; purine-nucleoside phosphorylase: deoD.
  NAD+ <=> NADP+. ATP + NAD+ <=> ADP + NADP+ (R00104, EC 2.7.1.23). Catalysed by NAD+ kinase: LZ578_09145.
  NAD+ <=> Nicotinamide. NAD+ + Histone N6-acetyl-L-lysine + H2O <=> Nicotinamide + Histone-L-lysine + O-Acetyl-ADP-ribose + H+ (R10633, EC 2.3.1.286). Catalysed by NAD-dependent protein deacetylase/lipoamidase: LZ578_00275.
  NAD+ <=> Nicotinamide. NAD+ + Protein N6-acetyl-L-lysine + H2O <=> Nicotinamide + Protein lysine + O-Acetyl-ADP-ribose + H+ (R10634, EC 2.3.1.286). Catalysed by NAD-dependent protein deacetylase/lipoamidase: LZ578_00275.
  dGDP <=> dGTP. dGTP + Pyruvate <=> dGDP + Phosphoenolpyruvate (R01858, EC 2.7.1.40). Catalysed by pyruvate kinase: pyk.
  dGDP <=> dGMP. ATP + dGMP <=> ADP + dGDP (R02090, EC 2.7.4.8). Catalysed by guanylate kinase: gmk.
  dCDP <=> dCMP. ATP + dCMP <=> ADP + dCDP (R01665, EC 2.7.4.25). Catalysed by CMP/dCMP kinase: cmk.
  L-Alanine <=> Pyruvate. L-Alanine + NAD+ + H2O <=> Pyruvate + Ammonia + NADH + H+ (R00396, EC 1.4.1.1). Catalysed by alanine dehydrogenase: ald (LZ578_10040).
  L-Alanine <=> D-Alanine (R00401, EC 5.1.1.1). Catalysed by alanine racemase: alr (LZ578_01970).
  L-Citrulline <=> L-Arginine. L-Arginine + H2O <=> L-Citrulline + Ammonia (R00552, EC 3.5.3.6). Catalysed by arginine deiminase: LZ578_09400.
  Pyridoxal phosphate <=> Pyridoxamine phosphate. Pyridoxamine phosphate + H2O + Oxygen <=> Pyridoxal phosphate + Ammonia + Hydrogen peroxide (R00277, EC 1.4.3.5). Catalysed by pyridoxamine 5'-phosphate oxidase: LZ578_02325.
  Thymine <=> Thymidine. Thymidine + Orthophosphate <=> Thymine + 2-Deoxy-D-ribose 1-phosphate (R01570, EC 2.4.2.2). Catalysed by pyrimidine-nucleoside phosphorylase: LZ578_04855.
  Thymidine <=> dTMP. ATP + Thymidine <=> ADP + dTMP (R01567, EC 2.7.1.21). Catalysed by thymidine kinase: LZ578_05440.
  dTTP <=> dTMP. dTTP + H2O <=> dTMP + Diphosphate (R11323, EC 3.6.1.-). Catalysed by nucleoside triphosphate pyrophosphatase: LZ578_00010.
  Starch <=> Dextrin. Starch <=> Dextrin + Maltose (R02112, EC 3.2.1.1, 3.2.1.133). Catalysed by alpha-amylase: LZ578_00770; cyclomaltodextrinase / maltogenic alpha-amylase / neopullulanase: LZ578_09650.
  Cyclomaltodextrin <=> Maltodextrin. Cyclomaltodextrin + H2O <=> Maltodextrin (R03122, EC 3.2.1.54). Catalysed by cyclomaltodextrinase / maltogenic alpha-amylase / neopullulanase: LZ578_09650.
  Maltodextrin <=> Maltose. Maltodextrin + H2O <=> Maltose (R11262, EC 3.2.1.1, 3.2.1.133). Catalysed by alpha-amylase: LZ578_00770; cyclomaltodextrinase / maltogenic alpha-amylase / neopullulanase: LZ578_09650.
  Maltose <=> D-Glucose. Maltose + H2O <=> 2 D-Glucose (R00028, EC 3.2.1.20). Catalysed by alpha-glucosidase: LZ578_09550.
  Maltose <=> D-Glucose. Maltose + Orthophosphate <=> D-Glucose + beta-D-Glucose 1-phosphate (R01555, EC 2.4.1.8). Catalysed by maltose phosphorylase: LZ578_09540.
  Tetrahydrobiopterin <=> 7,8-Dihydrobiopterin. Tetrahydrobiopterin + NADP+ <=> 7,8-Dihydrobiopterin + NADPH + H+ (R11765, EC 1.5.1.3). Catalysed by dihydrofolate reductase: LZ578_07140.
  Galactosylceramide <=> Sulfatide. Sulfatide + H2O <=> Galactosylceramide + Sulfate (R04856, EC 3.1.6.1). Catalysed by arylsulfatase: LZ578_10280.
  S-(Hydroxymethyl)glutathione <=> S-Formylglutathione. S-(Hydroxymethyl)glutathione + NAD+ <=> S-Formylglutathione + NADH + H+ (R06983, EC 1.1.1.284). Catalysed by S-(hydroxymethyl)glutathione dehydrogenase / alcohol dehydrogenase: LZ578_00040.
  S-Formylglutathione <=> Formate. S-Formylglutathione + H2O <=> Formate + Glutathione (R00527, EC 3.1.2.12). Catalysed by S-formylglutathione hydrolase: fghA (LZ578_00035).
  D-Galactosamine 6-phosphate <=> D-Tagatose 6-phosphate. D-Galactosamine 6-phosphate + H2O <=> D-Tagatose 6-phosphate + Ammonia (R08365, EC 3.5.99.-). Catalysed by D-galactosamine 6-phosphate deaminase/isomerase: LZ578_10270.
  D-Tagatose 6-phosphate <=> D-Tagatose 1,6-bisphosphate. D-Tagatose 6-phosphate + ATP <=> D-Tagatose 1,6-bisphosphate + ADP (R03236, EC 2.7.1.11, 2.7.1.144). Catalysed by 6-phosphofructokinase 1: pfkA; tagatose 6-phosphate kinase: lacC (LZ578_10235).
  D-Tagatose 1,6-bisphosphate <=> D-Glyceraldehyde 3-phosphate. D-Tagatose 1,6-bisphosphate <=> Glycerone phosphate + D-Glyceraldehyde 3-phosphate (R01069, EC 4.1.2.40). Catalysed by tagatose 1,6-diphosphate aldolase: lacD (LZ578_10230).
  D-Tagatose 6-phosphate <=> D-Tagatose 1,6-bisphosphate. CTP + D-Tagatose 6-phosphate <=> CDP + D-Tagatose 1,6-bisphosphate (R03237, EC 2.7.1.11). Catalysed by 6-phosphofructokinase 1: pfkA.
  D-Tagatose 6-phosphate <=> D-Tagatose 1,6-bisphosphate. UTP + D-Tagatose 6-phosphate <=> UDP + D-Tagatose 1,6-bisphosphate (R03238, EC 2.7.1.11). Catalysed by 6-phosphofructokinase 1: pfkA.
  D-Tagatose 6-phosphate <=> D-Tagatose 1,6-bisphosphate. ITP + D-Tagatose 6-phosphate <=> IDP + D-Tagatose 1,6-bisphosphate (R03239, EC 2.7.1.11). Catalysed by 6-phosphofructokinase 1: pfkA.
  Glycerone <=> Glycerone phosphate. Phosphoenolpyruvate + Glycerone <=> Pyruvate + Glycerone phosphate (R01012, EC 2.7.1.121). Catalysed by phosphoenolpyruvate---glycerone phosphotransferase subunit DhaK: dhaK (LZ578_12260); phosphoenolpyruvate---glycerone phosphotransferase subunit DhaL: dhaL (LZ578_12265); phosphoenolpyruvate---glycerone phosphotransferase subunit DhaM: dhaM (LZ578_12270).
  Glycerone <=> Glycerol. Glycerol + NAD+ <=> Glycerone + NADH + H+ (R01034, EC 1.1.1.6). Catalysed by glycerol dehydrogenase: LZ578_05900, LZ578_12255.
  Putrescine <=> N-Acetylputrescine. Acetyl-CoA + Putrescine <=> CoA + N-Acetylputrescine (R01154, EC 2.3.1.57). Catalysed by diamine N-acetyltransferase: LZ578_01830.
  3,4-Dihydroxymandelaldehyde <=> 3,4-Dihydroxyphenylethyleneglycol. 3,4-Dihydroxyphenylethyleneglycol + NAD+ <=> 3,4-Dihydroxymandelaldehyde + NADH + H+ (R04880, EC 1.1.1.1). Catalysed by S-(hydroxymethyl)glutathione dehydrogenase / alcohol dehydrogenase: LZ578_00040; acetaldehyde dehydrogenase / alcohol dehydrogenase: adhE.
  Creatinine <=> N-Methylhydantoin. Creatinine + H2O <=> N-Methylhydantoin + Ammonia (R02922, EC 3.5.4.21). Catalysed by cytosine/creatinine deaminase: LZ578_01305, LZ578_03210.
  3'-Phosphoadenylyl sulfate <=> Adenylyl sulfate. 3'-Phosphoadenylyl sulfate + H2O <=> Adenylyl sulfate + Orthophosphate (R00508, EC 3.1.3.7). Catalysed by bifunctional oligoribonuclease and PAP phosphatase NrnA: LZ578_07735.
  Lactose <=> alpha-D-Glucose + D-Galactose. Lactose + H2O <=> alpha-D-Glucose + D-Galactose (R01678, EC 3.2.1.23). Catalysed by evolved beta-galactosidase subunit alpha: LZ578_00840.
  D-Galactose 6-phosphate <=> D-Tagatose 6-phosphate (R03240, EC 5.3.1.26). Catalysed by galactose-6-phosphate isomerase: lacB (LZ578_04760).
  Raffinose <=> Melibiose. Raffinose + H2O <=> Melibiose + D-Fructose (R02410, EC 3.2.1.26). Catalysed by beta-fructofuranosidase: LZ578_02930, LZ578_10705.
  Stachyose <=> D-Gal alpha 1->6D-Gal alpha 1->6D-Glucose. Stachyose + H2O <=> D-Gal alpha 1->6D-Gal alpha 1->6D-Glucose + D-Fructose (R03635, EC 3.2.1.26). Catalysed by beta-fructofuranosidase: LZ578_02930, LZ578_10705.
  sn-Glycerol 3-phosphate <=> Glycerone phosphate. sn-Glycerol 3-phosphate + NAD+ <=> Glycerone phosphate + NADH + H+ (R00842, EC 1.1.1.94). Catalysed by glycerol-3-phosphate dehydrogenase (NAD(P)+): LZ578_11045.
  sn-Glycerol 3-phosphate <=> Glycerone phosphate. sn-Glycerol 3-phosphate + NADP+ <=> Glycerone phosphate + NADPH + H+ (R00844, EC 1.1.1.94). Catalysed by glycerol-3-phosphate dehydrogenase (NAD(P)+): LZ578_11045.
  sn-Glycerol 3-phosphate <=> Glycerol. ATP + Glycerol <=> ADP + sn-Glycerol 3-phosphate (R00847, EC 2.7.1.30). Catalysed by glycerol kinase: glpK (LZ578_10970), glpK (LZ578_12310).
  sn-Glycerol 3-phosphate <=> 1-Acyl-sn-glycerol 3-phosphate. Acyl phosphate + sn-Glycerol 3-phosphate <=> 1-Acyl-sn-glycerol 3-phosphate + Orthophosphate (R12241, EC 2.3.1.275). Catalysed by acyl phosphate:glycerol-3-phosphate acyltransferase: plsY (LZ578_07055).
  1,2-Diacyl-sn-glycerol <=> Phosphatidate. ATP + 1,2-Diacyl-sn-glycerol <=> ADP + Phosphatidate (R02240, EC 2.7.1.107). Catalysed by diacylglycerol kinase (ATP): LZ578_10690, LZ578_10815.
  Diglucosyldiacylglycerol <=> Glycerophosphoglycoglycerolipid. Phosphatidylglycerol + Diglucosyldiacylglycerol <=> 1,2-Diacyl-sn-glycerol + Glycerophosphoglycoglycerolipid (R05081, EC 2.7.8.20). Catalysed by lipoteichoic acid synthase: LZ578_10935.
  1,2-Diacyl-sn-glycerol <=> 1,2-Diacyl-3-alpha-D-glucosyl-sn-glycerol. UDP-glucose + 1,2-Diacyl-sn-glycerol <=> UDP + 1,2-Diacyl-3-alpha-D-glucosyl-sn-glycerol (R10850, EC 2.4.1.337). Catalysed by 1,2-diacylglycerol 3-alpha-glucosyltransferase: LZ578_09075.
  1,2-Diacyl-3-alpha-D-glucosyl-sn-glycerol <=> alpha-Kojibiosyldiacylglycerol. UDP-glucose + 1,2-Diacyl-3-alpha-D-glucosyl-sn-glycerol <=> UDP + alpha-Kojibiosyldiacylglycerol (R05164, EC 2.4.1.208). Catalysed by 1,2-diacylglycerol-3-alpha-glucose alpha-1,2-glucosyltransferase: LZ578_08995.
  alpha-Kojibiosyldiacylglycerol <=> Glycerophosphoglycoglycerolipid. Phosphatidylglycerol + alpha-Kojibiosyldiacylglycerol <=> 1,2-Diacyl-sn-glycerol + Glycerophosphoglycoglycerolipid (R10849, EC 2.7.8.20). Catalysed by lipoteichoic acid synthase: LZ578_10935.
  N-Acetyl-D-glucosamine 6-phosphate <=> D-Glucosamine 6-phosphate. N-Acetyl-D-glucosamine 6-phosphate + H2O <=> D-Glucosamine 6-phosphate + Acetate (R02059, EC 3.5.1.25). Catalysed by N-acetylglucosamine-6-phosphate deacetylase: nagA (LZ578_10265).
  N-Acetyl-D-glucosamine 6-phosphate <=> N-Acetylmuramic acid 6-phosphate. (R)-Lactate + N-Acetyl-D-glucosamine 6-phosphate <=> N-Acetylmuramic acid 6-phosphate + H2O (R08555, EC 4.2.1.126). Catalysed by N-acetylmuramic acid 6-phosphate etherase: murQ (LZ578_06480).
  5-Dehydro-4-deoxy-D-glucuronate <=> (4S)-4,6-Dihydroxy-2,5-dioxohexanoate (R04383, EC 5.3.1.17). Catalysed by 4-deoxy-L-threo-5-hexosulose-uronate ketol-isomerase: kduI (LZ578_03075).
  4-Deoxy-L-threo-hex-4-enopyranuronate <=> 5-Dehydro-4-deoxy-D-glucuronate (R13196, EC 4.2.99.25). Catalysed by unsaturated pyranuronate lyase: LZ578_00425.
  Ethanolamine <=> Acetaldehyde. Ethanolamine <=> Acetaldehyde + Ammonia (R00749, EC 4.3.1.7). Catalysed by ethanolamine ammonia-lyase large subunit: LZ578_10115; ethanolamine ammonia-lyase small subunit: eutC (LZ578_10110); ethanolamine utilization protein EutA: eutA (LZ578_10120).
  CDP-diacylglycerol <=> Phosphatidylglycerophosphate. CDP-diacylglycerol + sn-Glycerol 3-phosphate <=> CMP + Phosphatidylglycerophosphate (R01801, EC 2.7.8.5). Catalysed by CDP-diacylglycerol---glycerol-3-phosphate 3-phosphatidyltransferase: pgsA (LZ578_07565).
  Cardiolipin <=> Phosphatidylglycerol. 2 Phosphatidylglycerol <=> Cardiolipin + Glycerol (R07390, EC 2.7.8.-). Catalysed by cardiolipin synthase A/B: cls (LZ578_08035).
  D-Glucose 6-phosphate <=> D-Glucose. ATP + D-Glucose <=> ADP + D-Glucose 6-phosphate (R00299, EC 2.7.1.2). Catalysed by glucokinase: LZ578_07655.
  D-Glucose 6-phosphate <=> D-Fructose 6-phosphate (R00771, EC 5.3.1.9). Catalysed by glucose-6-phosphate isomerase: LZ578_06085.
  Glutathione disulfide <=> Glutathione. 2 Glutathione + NADP+ <=> Glutathione disulfide + NADPH + H+ (R00115, EC 1.8.1.7). Catalysed by glutathione reductase (NADPH): gorA (LZ578_05220).
  Glutathione disulfide <=> Glutathione. Hydrogen peroxide + 2 Glutathione <=> Glutathione disulfide + 2 H2O (R00274, EC 1.11.1.9). Catalysed by glutathione peroxidase: LZ578_04765.
  4-Hydroxy-2-oxoglutarate <=> Glyoxylate. 4-Hydroxy-2-oxoglutarate <=> Pyruvate + Glyoxylate (R00470, EC 4.1.3.42). Catalysed by 2-dehydro-3-deoxyphosphogluconate aldolase / (4S)-4-hydroxy-2-oxoglutarate aldolase: LZ578_03295.
  L-Asparagine <=> L-Aspartate. L-Asparagine + H2O <=> L-Aspartate + Ammonia (R00485, EC 3.5.1.1). Catalysed by L-asparaginase: LZ578_02975.
  ITP <=> IMP. ITP + H2O <=> IMP + Diphosphate (R00720, EC 3.6.1.66). Catalysed by XTP/dITP diphosphohydrolase: LZ578_06295.
  ITP <=> IDP. ATP + IDP <=> ADP + ITP (R00722, EC 2.7.4.6). Catalysed by nucleoside-diphosphate kinase: ndk.
  Ethanol <=> Acetaldehyde. Ethanol + NAD+ <=> Acetaldehyde + NADH + H+ (R00754, EC 1.1.1.1). Catalysed by S-(hydroxymethyl)glutathione dehydrogenase / alcohol dehydrogenase: LZ578_00040; acetaldehyde dehydrogenase / alcohol dehydrogenase: adhE.
  ADP-ribose <=> D-Ribose 5-phosphate. ADP-ribose + H2O <=> AMP + D-Ribose 5-phosphate (R01054, EC 3.6.1.13, 3.6.1.-). Catalysed by ADP-ribose diphosphatase: LZ578_08890.
  Butanal <=> Butanoyl-CoA. Butanal + CoA + NAD+ <=> Butanoyl-CoA + NADH + H+ (R01172, EC 1.2.1.10). Catalysed by acetaldehyde dehydrogenase / alcohol dehydrogenase: adhE.
  Butanoylphosphate <=> Butanoyl-CoA. Butanoyl-CoA + Orthophosphate <=> CoA + Butanoylphosphate (R01174, EC 2.3.1.19). Catalysed by phosphate butyryltransferase: LZ578_02650.
  L-Asparagine <=> 2-Oxosuccinamate. L-Asparagine + 2-Oxo acid <=> 2-Oxosuccinamate + L-Amino acid (R01346, EC 2.6.1.14). Catalysed by asparagine---oxo-acid transaminase: LZ578_07275.
  5-Methylcytosine <=> Thymine. 5-Methylcytosine + H2O <=> Thymine + Ammonia (R01411, EC 3.5.4.1). Catalysed by cytosine/creatinine deaminase: LZ578_01305, LZ578_03210.
  D-Xylose <=> D-Xylulose (R01432, EC 5.3.1.5). Catalysed by xylose isomerase: xylA.
  Cob(I)alamin <=> Cobamide coenzyme. ATP + Cob(I)alamin <=> Triphosphate + Cobamide coenzyme (R01492, EC 2.5.1.17). Catalysed by cob(I)alamin adenosyltransferase: LZ578_03010, LZ578_10145.
  Butanoylphosphate <=> Butanoic acid. ATP + Butanoic acid <=> ADP + Butanoylphosphate (R01688, EC 2.7.2.7). Catalysed by butyrate kinase: buk (LZ578_02680).
  Pyridoxal <=> Pyridoxamine. Pyridoxamine + H2O + Oxygen <=> Pyridoxal + Ammonia + Hydrogen peroxide (R01710, EC 1.4.3.5). Catalysed by pyridoxamine 5'-phosphate oxidase: LZ578_02325.
  Pyridoxal <=> Pyridoxine. Pyridoxine + Oxygen <=> Pyridoxal + Hydrogen peroxide (R01711, EC 1.4.3.5). Catalysed by pyridoxamine 5'-phosphate oxidase: LZ578_02325.
  (R)-S-Lactoylglutathione <=> (R)-Lactate. (R)-S-Lactoylglutathione + H2O <=> Glutathione + (R)-Lactate (R01736, EC 3.1.2.6). Catalysed by hydroxyacylglutathione hydrolase: LZ578_01985, gloB (LZ578_02295).
  D-Mannitol 1-phosphate <=> D-Fructose 6-phosphate. D-Mannitol 1-phosphate + NAD+ <=> D-Fructose 6-phosphate + NADH + H+ (R00758, EC 1.1.1.17). Catalysed by mannitol-1-phosphate 5-dehydrogenase: LZ578_00835.
  (S)-Lactaldehyde <=> Methylglyoxal. (S)-Lactaldehyde + NAD+ <=> Methylglyoxal + NADH + H+ (R10715, EC 1.1.1.6). Catalysed by glycerol dehydrogenase: LZ578_05900, LZ578_12255.
  Nicotinamide-beta-riboside <=> Nicotinamide. Nicotinamide-beta-riboside + Orthophosphate <=> Nicotinamide + alpha-D-Ribose 1-phosphate (R02294, EC 2.4.2.1). Catalysed by purine-nucleoside phosphorylase: LZ578_07455; purine-nucleoside phosphorylase: deoD.
  Nicotinamide D-ribonucleotide <=> NAD+. ATP + Nicotinamide D-ribonucleotide <=> Diphosphate + NAD+ (R00137, EC 2.7.7.18). Catalysed by nicotinate-nucleotide adenylyltransferase: LZ578_09030.
  Deoxycytidine <=> Deoxyuridine. Deoxycytidine + H2O <=> Deoxyuridine + Ammonia (R02485, EC 3.5.4.5). Catalysed by cytidine deaminase: LZ578_05315, LZ578_12225.
  Deoxyuridine <=> dUMP. ATP + Deoxyuridine <=> ADP + dUMP (R02099, EC 2.7.1.21). Catalysed by thymidine kinase: LZ578_05440.
  Deoxyuridine <=> Uracil. Deoxyuridine + Orthophosphate <=> Uracil + 2-Deoxy-D-ribose 1-phosphate (R02484, EC 2.4.2.2, 2.4.2.1). Catalysed by pyrimidine-nucleoside phosphorylase: LZ578_04855; purine-nucleoside phosphorylase: LZ578_07455; purine-nucleoside phosphorylase: deoD.
  (R)-S-Lactoylglutathione <=> Methylglyoxal. (R)-S-Lactoylglutathione <=> Glutathione + Methylglyoxal (R02530, EC 4.4.1.5). Catalysed by lactoylglutathione lyase: LZ578_02150.
  Mannitol <=> D-Mannitol 1-phosphate. Protein N(pi)-phospho-L-histidine + Mannitol <=> Protein histidine + D-Mannitol 1-phosphate (R02704, EC 2.7.1.197). Catalysed by mannitol PTS system EIIA component: LZ578_00830.
  beta-D-Fructose 6-phosphate <=> alpha-D-Glucose 6-phosphate. alpha-D-Glucose 6-phosphate <=> beta-D-Fructose 6-phosphate (R02740, EC 5.3.1.9). Catalysed by glucose-6-phosphate isomerase: LZ578_06085.
  2-Deoxy-D-ribose 1-phosphate <=> 2-Deoxy-D-ribose 5-phosphate (R02749, EC 5.4.2.7). Catalysed by phosphopentomutase: deoB, LZ578_09950.
  2-Deoxy-D-ribose 5-phosphate <=> D-Glyceraldehyde 3-phosphate. 2-Deoxy-D-ribose 5-phosphate <=> D-Glyceraldehyde 3-phosphate + Acetaldehyde (R01066, EC 4.1.2.4). Catalysed by deoxyribose-phosphate aldolase: deoC (LZ578_06655).
  3-Oxoacyl-[acyl-carrier protein] <=> (3R)-3-Hydroxyacyl-[acyl-carrier protein]. (3R)-3-Hydroxyacyl-[acyl-carrier protein] + NADP+ <=> 3-Oxoacyl-[acyl-carrier protein] + NADPH + H+ (R02767, EC 1.1.1.100). Catalysed by 3-oxoacyl-[acyl-carrier protein] reductase: fabG, LZ578_07575.
  (3R)-3-Hydroxyacyl-[acyl-carrier protein] <=> trans-2,3-Dehydroacyl-[acyl-carrier protein]. (3R)-3-Hydroxyacyl-[acyl-carrier protein] <=> trans-2,3-Dehydroacyl-[acyl-carrier protein] + H2O (R10208, EC 4.2.1.59). Catalysed by 3-hydroxyacyl-[acyl-carrier-protein] dehydratase: fabZ.
  UDP-N-acetylmuramoyl-L-alanine <=> UDP-N-acetylmuramoyl-L-alanyl-D-glutamate. ATP + UDP-N-acetylmuramoyl-L-alanine + D-Glutamate <=> ADP + Orthophosphate + UDP-N-acetylmuramoyl-L-alanyl-D-glutamate (R02783, EC 6.3.2.9). Catalysed by UDP-N-acetylmuramoylalanine--D-glutamate ligase: murD (LZ578_08965).
  UDP-N-acetylmuramoyl-L-alanyl-gamma-D-glutamyl-L-lysine <=> UDPMurNAc(oyl-L-Ala-D-gamma-Glu-L-Lys-D-Ala-D-Ala). ATP + UDP-N-acetylmuramoyl-L-alanyl-gamma-D-glutamyl-L-lysine + D-Alanyl-D-alanine <=> ADP + Orthophosphate + UDPMurNAc(oyl-L-Ala-D-gamma-Glu-L-Lys-D-Ala-D-Ala) (R04573, EC 6.3.2.10). Catalysed by UDP-N-acetylmuramoyl-tripeptide--D-alanyl-D-alanine ligase: LZ578_01950.
  UDPMurNAc(oyl-L-Ala-D-gamma-Glu-L-Lys-D-Ala-D-Ala) <=> MurAc(oyl-L-Ala-D-gamma-Glu-L-Lys-D-Ala-D-Ala)-diphospho-undecaprenol. UDPMurNAc(oyl-L-Ala-D-gamma-Glu-L-Lys-D-Ala-D-Ala) + di-trans,poly-cis-Undecaprenyl phosphate <=> UMP + MurAc(oyl-L-Ala-D-gamma-Glu-L-Lys-D-Ala-D-Ala)-diphospho-undecaprenol (R05629, EC 2.7.8.13). Catalysed by phospho-N-acetylmuramoyl-pentapeptide-transferase: mraY.
  MurAc(oyl-L-Ala-D-gamma-Glu-L-Lys-D-Ala-D-Ala)-diphospho-undecaprenol <=> Undecaprenyl-diphospho-N-acetylmuramoyl-(N-acetylglucosamine)-L-alanyl-gamma-D-glutamyl-L-lysyl-D-alanyl-D-alanine. MurAc(oyl-L-Ala-D-gamma-Glu-L-Lys-D-Ala-D-Ala)-diphospho-undecaprenol + UDP-N-acetyl-alpha-D-glucosamine <=> Undecaprenyl-diphospho-N-acetylmuramoyl-(N-acetylglucosamine)-L-alanyl-gamma-D-glutamyl-L-lysyl-D-alanyl-D-alanine + UDP (R05662, EC 2.4.1.227). Catalysed by UDP-N-acetylglucosamine--N-acetylmuramyl-(pentapeptide) pyrophosphoryl-undecaprenol N-acetylglucosamine transferase: murG.
  Undecaprenyl-diphospho-N-acetylmuramoyl-(N-acetylglucosamine)-L-alanyl-gamma-D-glutamyl-L-lysyl-D-alanyl-D-alanine <=> Undecaprenyl-diphospho-N-acetylmuramoyl-(N-acetylglucosamine)-L-alanyl-D-isoglutaminyl-L-lysyl-D-alanyl-D-alanine. ATP + Undecaprenyl-diphospho-N-acetylmuramoyl-(N-acetylglucosamine)-L-alanyl-gamma-D-glutamyl-L-lysyl-D-alanyl-D-alanine + Ammonia <=> ADP + Orthophosphate + Undecaprenyl-diphospho-N-acetylmuramoyl-(N-acetylglucosamine)-L-alanyl-D-isoglutaminyl-L-lysyl-D-alanyl-D-alanine (R05030, EC 6.3.5.13). Catalysed by lipid II isoglutaminyl synthase (glutamine-hydrolysing): LZ578_05430; lipid II isoglutaminyl synthase (glutamine-hydrolysing): LZ578_05435.
  XTP <=> Xanthosine 5'-phosphate. XTP + H2O <=> Xanthosine 5'-phosphate + Diphosphate (R02720, EC 3.6.1.66). Catalysed by XTP/dITP diphosphohydrolase: LZ578_06295.
  Pantetheine <=> Pantetheine 4'-phosphate. ATP + Pantetheine <=> ADP + Pantetheine 4'-phosphate (R02971, EC 2.7.1.33). Catalysed by type I pantothenate kinase: coaA.
  3-Mercaptolactate <=> Mercaptopyruvate. 3-Mercaptolactate + NAD+ <=> Mercaptopyruvate + NADH + H+ (R03104, EC 1.1.1.27). Catalysed by L-lactate dehydrogenase: LZ578_03465.
  UDP-N-acetylmuramoyl-L-alanine <=> UDP-N-acetylmuramate. ATP + UDP-N-acetylmuramate + L-Alanine <=> ADP + Orthophosphate + UDP-N-acetylmuramoyl-L-alanine (R03193, EC 6.3.2.8). Catalysed by UDP-N-acetylmuramate--alanine ligase: murC (LZ578_09285).
  2',3'-Cyclic AMP <=> 3'-AMP. 2',3'-Cyclic AMP + H2O <=> 3'-AMP (R03537, EC 3.1.4.16). Catalysed by 2',3'-cyclic-nucleotide 2'-phosphodiesterase: LZ578_07545.
  2',3'-Cyclic UMP <=> 3'-UMP. 2',3'-Cyclic UMP + H2O <=> 3'-UMP (R03538, EC 3.1.4.16). Catalysed by 2',3'-cyclic-nucleotide 2'-phosphodiesterase: LZ578_07545.
  Carbamate <=> Carbamoyl phosphate. ATP + Carbamate <=> ADP + Carbamoyl phosphate (R01395, EC 6.3.5.5). Catalysed by carbamoyl-phosphate synthase large subunit: LZ578_09855.
  L-Selenocysteine <=> L-Alanine + Hydrogen selenide. L-Selenocysteine + Reduced acceptor <=> Hydrogen selenide + L-Alanine + Acceptor (R03599, EC 4.4.1.16). Catalysed by cysteine desulfurase / selenocysteine lyase: LZ578_05700.
  Phylloquinone <=> Phylloquinol. Phylloquinone + NADH + H+ <=> Phylloquinol + NAD+ (R03816, EC 1.6.5.2). Catalysed by NAD(P)H dehydrogenase (quinone): wrbA.
  Glutaminyl-tRNA <=> L-Glutamyl-tRNA(Gln). Glutaminyl-tRNA + L-Glutamate + Orthophosphate + ADP <=> L-Glutamyl-tRNA(Gln) + L-Glutamine + ATP + H2O (R03905, EC 6.3.5.7). Catalysed by aspartyl-tRNA(Asn)/glutamyl-tRNA(Gln) amidotransferase subunit A: gatA (LZ578_10825); aspartyl-tRNA(Asn)/glutamyl-tRNA(Gln) amidotransferase subunit B: gatB (LZ578_10820); aspartyl-tRNA(Asn)/glutamyl-tRNA(Gln) amidotransferase subunit C: gatC (LZ578_10830).
  L-Glutamyl-tRNA(Gln) <=> L-Glutamate. ATP + L-Glutamate + tRNA(Gln) <=> AMP + Diphosphate + L-Glutamyl-tRNA(Gln) (R03651, EC 6.1.1.24). Catalysed by nondiscriminating glutamyl-tRNA synthetase: gltX.
  2',3'-Cyclic CMP <=> 3'-CMP. 2',3'-Cyclic CMP + H2O <=> 3'-CMP (R03929, EC 3.1.4.16). Catalysed by 2',3'-cyclic-nucleotide 2'-phosphodiesterase: LZ578_07545.
  L-Selenocystathionine <=> Selenohomocysteine. L-Selenocystathionine + H2O <=> Selenohomocysteine + Ammonia + Pyruvate (R04941, EC 4.4.1.13). Catalysed by cysteine-S-conjugate beta-lyase: LZ578_02955.
  2',3'-Cyclic GMP <=> Guanosine 3'-phosphate. 2',3'-Cyclic GMP + H2O <=> Guanosine 3'-phosphate (R05135, EC 3.1.4.16). Catalysed by 2',3'-cyclic-nucleotide 2'-phosphodiesterase: LZ578_07545.
  trans-3-Chloroallyl aldehyde <=> trans-3-Chloro-2-propene-1-ol. trans-3-Chloro-2-propene-1-ol + NAD+ <=> trans-3-Chloroallyl aldehyde + NADH + H+ (R05233, EC 1.1.1.1). Catalysed by S-(hydroxymethyl)glutathione dehydrogenase / alcohol dehydrogenase: LZ578_00040; acetaldehyde dehydrogenase / alcohol dehydrogenase: adhE.
  cis-3-Chloroallyl aldehyde <=> cis-3-Chloro-2-propene-1-ol. cis-3-Chloro-2-propene-1-ol + NAD+ <=> cis-3-Chloroallyl aldehyde + NADH + H+ (R05234, EC 1.1.1.1). Catalysed by S-(hydroxymethyl)glutathione dehydrogenase / alcohol dehydrogenase: LZ578_00040; acetaldehyde dehydrogenase / alcohol dehydrogenase: adhE.
  Chloroacetic acid <=> Glycolate. Chloroacetic acid + H2O <=> Glycolate + Hydrochloric acid (R05287, EC 3.8.1.2). Catalysed by 2-haloacid dehalogenase: LZ578_00085.
  (R)-Lipoate <=> Lipoyl-AMP. ATP + (R)-Lipoate <=> Diphosphate + Lipoyl-AMP (R07770, EC 6.3.1.20). Catalysed by lipoate---protein ligase: LZ578_09210.
  N-Acetyl-D-galactosamine <=> N-Acetyl-D-galactosamine 6-phosphate. N-Acetyl-D-galactosamine + Protein N(pi)-phospho-L-histidine <=> N-Acetyl-D-galactosamine 6-phosphate + Protein histidine (R08366, EC 2.7.1.-). Catalysed by N-acetylgalactosamine PTS system EIIA component: LZ578_01745, LZ578_10260; N-acetylgalactosamine PTS system EIIB component: LZ578_01730, agaB (LZ578_10250); N-acetylgalactosamine PTS system EIIC component: LZ578_01735, LZ578_10245; N-acetylgalactosamine PTS system EIID component: LZ578_01740, LZ578_01755, LZ578_10240.
  D-Galactosamine <=> D-Galactosamine 6-phosphate. D-Galactosamine + Protein N(pi)-phospho-L-histidine <=> D-Galactosamine 6-phosphate + Protein histidine (R08367, EC 2.7.1.-). Catalysed by N-acetylgalactosamine PTS system EIIA component: LZ578_01745, LZ578_10260.
  Propane-1,2-diol <=> Hydroxyacetone. Propane-1,2-diol + NAD+ <=> Hydroxyacetone + NADH + H+ (R10717, EC 1.1.1.6). Catalysed by glycerol dehydrogenase: LZ578_05900, LZ578_12255.
  (S)-2-Aminobutanoate <=> 2-Oxobutanoate. (S)-2-Aminobutanoate + 2-Oxoglutarate <=> 2-Oxobutanoate + L-Glutamate (R10991, EC 2.6.1.42). Catalysed by branched-chain amino acid aminotransferase: LZ578_05660.
  (S)-2-Aminobutanoate <=> gamma-L-Glutamyl-L-2-aminobutyrate. ATP + L-Glutamate + (S)-2-Aminobutanoate <=> ADP + Orthophosphate + gamma-L-Glutamyl-L-2-aminobutyrate (R10993, EC 6.3.2.2). Catalysed by glutamate---cysteine ligase: gshAB.
  (R)-Lipoate <=> Enzyme N6-(lipoyl)lysine. ATP + (R)-Lipoate + [Lipoyl-carrier protein]-L-lysine <=> Protein N6-(lipoyl)lysine + AMP + Diphosphate (R11143, EC 6.3.1.20). Catalysed by lipoate---protein ligase: LZ578_09210.
  Acyl-[acyl-carrier protein] <=> Acyl phosphate. Acyl-[acyl-carrier protein] + Orthophosphate <=> Acyl phosphate + Acyl-carrier protein (R12240, EC 2.3.1.274). Catalysed by phosphate acyltransferase: plsX (LZ578_07910).
  (R)-Lipoate <=> Lipoylprotein. ATP + (R)-Lipoate + Glycine cleavage system H <=> Lipoylprotein + AMP + Diphosphate (R12433, EC 6.3.1.20). Catalysed by lipoate---protein ligase: LZ578_09210.
  Dihydrolipoate <=> Dihydrolipoyl-AMP. ATP + Dihydrolipoate <=> Dihydrolipoyl-AMP + Diphosphate (R12434). Catalysed by lipoate---protein ligase: LZ578_09210.
  Acyl-[acyl-carrier protein] + Malonyl-[acyl-carrier protein] <=> 3-Oxoacyl-[acyl-carrier protein] + CO2 + Acyl-carrier protein (R02768, EC 2.3.1.179). Catalysed by 3-oxoacyl-[acyl-carrier-protein] synthase II: fabF.

Other genes on the map
  LZ578_04950: F0F1 ATP synthase subunit A [K02108]
  atpB (LZ578_05470): F0F1 ATP synthase subunit A [K02108]
  LZ578_04955: F0F1 ATP synthase subunit C [K02110]
  atpE (LZ578_05475): F0F1 ATP synthase subunit C [K02110]
  LZ578_04970: alternate F1F0 ATPase, F1 subunit alpha [K02111; EC 7.1.2.2, 7.2.2.1]
  atpA (LZ578_05490): F0F1 ATP synthase subunit alpha [K02111; EC 7.1.2.2, 7.2.2.1]
  atpD (LZ578_04930): F0F1 ATP synthase subunit beta [K02112; EC 7.1.2.2, 7.2.2.1]
  atpD (LZ578_05500): F0F1 ATP synthase subunit beta [K02112; EC 7.1.2.2, 7.2.2.1]
  LZ578_05505: F0F1 ATP synthase subunit epsilon [K02114]
  LZ578_05495: F0F1 ATP synthase subunit gamma [K02115]
  LZ578_07995: V-type ATP synthase subunit A [K02117; EC 7.1.2.2, 7.2.2.1]
  LZ578_07990: V-type ATP synthase subunit B [K02118]
  LZ578_07985: V-type ATP synthase subunit D [K02120]
  LZ578_08000: V-type ATP synthase subunit F [K02122]
  LZ578_08015: V-type ATP synthase subunit K [K02124]
  nagB (LZ578_00815): glucosamine-6-phosphate deaminase [K02564; EC 3.5.99.6]
  LZ578_06335: penicillin-binding protein [K03693]
  LZ578_07260: PBP1A family penicillin-binding protein [K05366; EC 2.4.99.28, 3.4.16.4]
  LZ578_01410: D-alanyl-D-alanine carboxypeptidase [K07258; EC 3.4.16.4]
  LZ578_10865: M15 family metallopeptidase [K07260; EC 3.4.17.14]
  LZ578_08975: penicillin-binding protein [K08724]
  crtI (LZ578_02810): phytoene desaturase family protein [K10210; EC 1.14.99.44]
  crtI (LZ578_05080): phytoene desaturase family protein [K10210; EC 1.14.99.44]
  LZ578_09380: PBP1A family penicillin-binding protein [K12555; EC 2.4.99.28, 3.4.16.4]
  LZ578_07685: penicillin-binding protein 2 [K21465]
  LZ578_09990: serine hydrolase [K21469; EC 3.4.16.4]
  LZ578_05880: aldehyde dehydrogenase [K25072; EC 1.2.99.10, 1.2.99.-]

Name of this pathway: Metabolic pathways - Jeotgalibaca sp. MA1X17-3
KEGG pathway jem01100

Modules complete in this genome
  C10-C20 isoprenoid biosynthesis, bacteria (M00364)
  Guanine ribonucleotide biosynthesis, IMP => GDP,GTP (M00050)
  Deoxyribonucleotide biosynthesis, ADP/GDP/CDP/UDP => dATP/dGTP/dCTP/dUTP (M00053)
  C1-unit interconversion, prokaryotes (M00140)
  PRPP biosynthesis, ribose-5P => PRPP (M00005)
  Pentose phosphate pathway, oxidative phase, glucose-6P => ribulose-5P (M00006)
  Threonine biosynthesis, aspartate => homoserine => threonine (M00018)
  Coenzyme A biosynthesis, pantothenate => CoA (M00120)
  UDP-Glc biosynthesis, Glc => UDP-Glc (M00549)
  Galactose degradation, Leloir pathway, galactose => alpha-D-glucose-1P (M00632)
  UDP-Gal biosynthesis, Gal => UDP-Gal (M00554)
  Fatty acid biosynthesis, elongation (M00083)
  dTDP-L-Rha biosynthesis, Glc-1P => dTDP-L-Rha (M00793)
  Pyrimidine deoxyribonucleotide biosynthesis, UDP => dTTP (M00938)
  UDP-GlcNAc biosynthesis, prokaryotes, Fru-6P => UDP-GlcNAc (M00909)
  UDP-MurNAc biosynthesis, Fru-6P => UDP-MurNAc (M00995)
